A KEGG organism pathway
Organism: Bibersteinia trehalosi USDA-ARS-USMARC-190 (Prokaryotes > Bacteria > other Gammaproteobacteria > Bibersteinia)
Projected from a reference pathway through KEGG orthologs, so not all of it need apply to this organism.

Reactions
* trans-3-Chloro-2-propene-1-ol => trans-3-Chloroallyl aldehyde. trans-3-Chloro-2-propene-1-ol + NAD+ <=> trans-3-Chloroallyl aldehyde + NADH + H+ (R05233, EC 1.1.1.1). Catalysed by acetaldehyde dehydrogenase / alcohol dehydrogenase: F544_6380.
* cis-3-Chloro-2-propene-1-ol => cis-3-Chloroallyl aldehyde. cis-3-Chloro-2-propene-1-ol + NAD+ <=> cis-3-Chloroallyl aldehyde + NADH + H+ (R05234, EC 1.1.1.1). Catalysed by acetaldehyde dehydrogenase / alcohol dehydrogenase: F544_6380.

This pathway is Chloroalkane and chloroalkene degradation - Bibersteinia trehalosi USDA-ARS-USMARC-190.
KEGG pathway btra00625
Class: Metabolism > Xenobiotics biodegradation and metabolism
